coenzyme A biosynthesis I (prokaryotic) in an organism or community that the file does not name
Subsystem of bin_196 (David-Lee86/min-com-choc), a genome-scale metabolic model of an organism or community that the file does not name. It holds 4 reactions and 3 genes.

reaction | equation | compartment | EC | gene rule | PMID
phosphopantothenate-cysteine ligase | (R)-4'-phosphopantothenate + L-cysteine + CTP => (R)-4'-phosphopantothenoyl-L-cysteine + diphosphate + CMP + H+ | cytosol | - | (bin_196_contig100_14307_14573_-) or (bin_196_contig100_14730_15062_-) | -
N-[(R)-4'-Phosphopantothenoyl]-L-cysteine carboxy-lyase | H+ + (R)-4'-phosphopantothenoyl-L-cysteine => 4'-phosphopantetheine + CO2 | cytosol | - | (bin_196_contig100_14307_14573_-) or (bin_196_contig100_14730_15062_-) | -
ATP:pantetheine-4'-phosphate adenylyltransferase | H+ + 4'-phosphopantetheine + ATP => 3'-dephospho-CoA + diphosphate | cytosol | - | - | -
ATP:dephospho-CoA 3'-phosphotransferase | 3'-dephospho-CoA + ATP => CoA + ADP + H+ | cytosol | - | bin_196_contig55_2891_3334_+ | -

Genes: bin_196_contig100_14307_14573_-, bin_196_contig100_14730_15062_-, bin_196_contig55_2891_3334_+